One subsystem of KBase model GCF_000177235.2, a genome-scale metabolic model of Evansella cellulosilytica DSM 2522: 35 reactions and 17 genes.
The model file names no subsystems; reactions are grouped by the subsystem or pathway that their identifiers have in BiGG, VMH, KEGG or MetaCyc, so a group may be only a fragment of its pathway.

- NADPH + 2 H+ + But-2-enoyl-[acyl-carrier protein] → NADP + Butyryl-ACP in the cytosol. Butyryl-[acyl-carrier protein]:malonyl-CoA C-acyltransferase(decarboxylating, oxoacyl- and enoyl-reducing and thioester-hydrolysing) (EC 1.3.1.10), encoded by BCELL_RS04935.
- Butyryl-ACP + Malonyl-acyl-carrierprotein- → CO2 + 3-Oxohexanoyl-[acp] + ACP in the cytosol. butyryl-[acyl-carrier protein]:malonyl-[acyl-carrier-protein] C-acyltransferase (decarboxylating) (EC 2.3.1.179, 2.3.1.180, 2.3.1.41), encoded by BCELL_RS14260 and BCELL_RS14460 and BCELL_RS03335 and BCELL_RS14465.
- NADP + D-3-Hydroxyhexanoyl-[acp] ⇌ NADPH + 3-Oxohexanoyl-[acp] in the cytosol. (3R)-3-Hydroxyhexanoyl-[acyl-carrier-protein]:NADP+ oxidoreductase (EC 1.1.1.100, 2.3.1.85, 2.3.1.86), encoded by BCELL_RS12560 and BCELL_RS15995 and BCELL_RS11455 and BCELL_RS04890 and BCELL_RS03460 and BCELL_RS09915.
- CoA + H+ + hexadecanoyl-acp ⇌ Palmitoyl-CoA + ACP in the cytosol. [Acyl-carrier-protein] acetyltransferase, encoded by BCELL_RS12565.
- H+ + Malonyl-CoA + ACP ⇌ CoA + Malonyl-acyl-carrierprotein- in the cytosol. Malonyl-CoA:[acyl-carrier-protein] S-malonyltransferase (EC 2.3.1.39, 2.3.1.85, 2.3.1.86), encoded by BCELL_RS12565.
- H+ + Hexanoyl-ACP + Malonyl-acyl-carrierprotein- → CO2 + 3-oxooctanoyl-acp + ACP in the cytosol. hexanoyl-[acyl-carrier protein]:malonyl-[acyl-carrier-protein] C-acyltransferase (decarboxylating) (EC 2.3.1.179, 2.3.1.180, 2.3.1.41), encoded by BCELL_RS14260 and BCELL_RS14460 and BCELL_RS03335 and BCELL_RS14465.
- NADP + (R)-3-Hydroxyoctanoyl-[acyl-carrier protein] ⇌ NADPH + H+ + 3-oxooctanoyl-acp in the cytosol. (3R)-3-Hydroxyoctanoyl-[acyl-carrier-protein]:NADP+ oxidoreductase (EC 1.1.1.100, 2.3.1.85, 2.3.1.86), encoded by BCELL_RS12560 and BCELL_RS15995 and BCELL_RS11455 and BCELL_RS04890 and BCELL_RS03460 and BCELL_RS09915.
- Acetyl-CoA + ACP ⇌ CoA + Acetyl-ACP in the cytosol. acetyl-CoA:[acyl-carrier-protein] S-acetyltransferase (EC 2.3.1.179, 2.3.1.180, 2.3.1.38), encoded by BCELL_RS14260 and BCELL_RS03335 and BCELL_RS14460 and BCELL_RS14465.
- Malonyl-acyl-carrierprotein- + Acetyl-ACP → CO2 + Acetoacetyl-ACP + ACP in the cytosol. Acyl-[acyl-carrier-protein]:malonyl-[acyl-carrier-protein] C-acyltransferase (decarboxylating) (EC 2.3.1.179, 2.3.1.180, 2.3.1.41), encoded by BCELL_RS14260 and BCELL_RS14460 and BCELL_RS03335 and BCELL_RS14465.
- NADP + (R)-3-Hydroxybutanoyl-[acyl-carrier protein] ⇌ NADPH + Acetoacetyl-ACP in the cytosol. (3R)-3-Hydroxybutanoyl-[acyl-carrier protein]:NADP+ oxidoreductase (EC 1.1.1.100, 2.3.1.85, 2.3.1.86), encoded by BCELL_RS12560 and BCELL_RS15995 and BCELL_RS11455 and BCELL_RS04890 and BCELL_RS03460 and BCELL_RS09915.
- Decanoyl-ACP + Malonyl-acyl-carrierprotein- → CO2 + 3-oxododecanoyl-acp + ACP in the cytosol. Decanoyl-[acyl-carrier protein]:malonyl-[acyl-carrier-protein] C-acyltransferase (decarboxylating) (EC 2.3.1.179, 2.3.1.180, 2.3.1.41), encoded by BCELL_RS14260 and BCELL_RS14460 and BCELL_RS03335 and BCELL_RS14465.
- NADP + D-3-Hydroxydodecanoyl-[acp] ⇌ NADPH + 3-oxododecanoyl-acp in the cytosol. (3R)-3-Hydroxydodecanoyl-[acyl-carrier-protein]:NADP+ oxidoreductase (EC 1.1.1.100, 2.3.1.85, 2.3.1.86), encoded by BCELL_RS12560 and BCELL_RS15995 and BCELL_RS11455 and BCELL_RS04890 and BCELL_RS03460 and BCELL_RS09915.
- Dodecanoyl-ACP + Malonyl-acyl-carrierprotein- → CO2 + 3-oxotetradecanoyl-acp + ACP in the cytosol. dodecanoyl-[acyl-carrier-protein]:malonyl-[acyl-carrier-protein] C-acyltransferase (decarboxylating) (EC 2.3.1.179, 2.3.1.180, 2.3.1.41), encoded by BCELL_RS14260 and BCELL_RS14460 and BCELL_RS03335 and BCELL_RS14465.
- NADP + HMA ⇌ NADPH + 3-oxotetradecanoyl-acp in the cytosol. (3R)-3-Hydroxytetradecanoyl-[acyl-carrier-protein]:NADP+ oxidoreductase (EC 1.1.1.100, 2.3.1.85, 2.3.1.86), encoded by BCELL_RS12560 and BCELL_RS15995 and BCELL_RS11455 and BCELL_RS04890 and BCELL_RS03460 and BCELL_RS09915.
- Myristoyl-ACP + Malonyl-acyl-carrierprotein- → CO2 + 3-oxohexadecanoyl-acp + ACP in the cytosol. Tetradecanoyl-[acyl-carrier protein]:malonyl-[acyl-carrier-protein] C-acyltransferase (decarboxylating) (EC 2.3.1.179, 2.3.1.180, 2.3.1.41), encoded by BCELL_RS14260 and BCELL_RS03335 and BCELL_RS14460 and BCELL_RS14465.
- NADP + R-3-hydroxypalmitoyl-acyl-carrierprotein- ⇌ NADPH + 3-oxohexadecanoyl-acp in the cytosol. (3R)-3-Hydroxypalmitoyl-[acyl-carrier-protein]:NADP+ oxidoreductase (EC 1.1.1.100, 2.3.1.85, 2.3.1.86), encoded by BCELL_RS12560 and BCELL_RS15995 and BCELL_RS11455 and BCELL_RS04890 and BCELL_RS03460 and BCELL_RS09915.
- Octanoyl-ACP + Malonyl-acyl-carrierprotein- → CO2 + 3-oxodecanoyl-acp + ACP in the cytosol. Octanoyl-[acyl-carrier protein]:malonyl-[acyl-carrier-protein] C-acyltransferase (decarboxylating) (EC 2.3.1.179, 2.3.1.180, 2.3.1.41), encoded by BCELL_RS14260 and BCELL_RS03335 and BCELL_RS14460 and BCELL_RS14465.
- NADP + (R)-3-Hydroxydecanoyl-[acyl-carrier protein] ⇌ NADPH + H+ + 3-oxodecanoyl-acp in the cytosol. (3R)-3-Hydroxydecanoyl-[acyl-carrier-protein]:NADP+ oxidoreductase (EC 1.1.1.100, 2.3.1.85, 2.3.1.86), encoded by BCELL_RS12560 and BCELL_RS15995 and BCELL_RS11455 and BCELL_RS04890 and BCELL_RS03460 and BCELL_RS09915.
- ATP + H2CO3 + Holo-[carboxylase] ⇌ ADP + Phosphate + H+ + Carboxybiotin-carboxyl-carrier protein in the cytosol. biotin-carboxyl-carrier-protein:carbon-dioxide ligase (ADP-forming) (EC 6.3.4.14), encoded by BCELL_RS09535 and BCELL_RS08615 and BCELL_RS08610.
- NADH + 2 H+ + (2E)-Dodecenoyl-[acp] → NAD + Dodecanoyl-ACP in the cytosol. Dodecanoyl-[acyl-carrier protein]:malonyl-CoA C-acyltransferase(decarboxylating, oxoacyl- and enoyl-reducing) (EC 1.3.1.9, 2.3.1.86), encoded by BCELL_RS14310.
- NADPH + 2 H+ + (2E)-Tetradecenoyl-[acp] → NADP + Myristoyl-ACP in the cytosol. Tetradecanoyl-[acyl-carrier protein]:malonyl-CoA C-acyltransferase(decarboxylating, oxoacyl- and enoyl-reducing and thioester-hydrolysing) (EC 1.3.1.10, 2.3.1.85), encoded by BCELL_RS04935.
- NADH + 2 H+ + (2E)-Decenoyl-[acp] → NAD + Decanoyl-ACP in the cytosol. Decanoyl-[acyl-carrier protein]:malonyl-CoA C-acyltransferase(decarboxylating, oxoacyl- and enoyl-reducing) (EC 1.3.1.9, 2.3.1.86), encoded by BCELL_RS14310.
- NADPH + 2 H+ + (2E)-Decenoyl-[acp] → NADP + Decanoyl-ACP in the cytosol. Decanoyl-[acyl-carrier protein]:malonyl-CoA C-acyltransferase(decarboxylating, oxoacyl- and enoyl-reducing and thioester-hydrolysing) (EC 1.3.1.10, 2.3.1.85), encoded by BCELL_RS04935.
- NADH + 2 H+ + But-2-enoyl-[acyl-carrier protein] → NAD + Butyryl-ACP in the cytosol. Butyryl-[acyl-carrier protein]:malonyl-CoA C-acyltransferase(decarboxylating, oxoacyl- and enoyl-reducing) (EC 1.3.1.9, 2.3.1.86), encoded by BCELL_RS14310.
- NADH + H+ + (2E)-Octadecenoyl-[acp] ⇌ NAD + Stearoyl-[acyl-carrier protein] in the cytosol. rxn07579 (EC 1.3.1.-, 1.3.1.9), encoded by BCELL_RS14310.
- ATP + CoA + hexadecenoate → PPi + AMP + Hexadecenoyl-CoA in the cytosol. fatty-acid--CoA ligase (hexadecenoate), peroxisomal, encoded by BCELL_RS15635.
- NADPH + H+ + (2E)-Hexenoyl-[acp] → NADP + Hexanoyl-ACP in the cytosol. Hexanoyl-[acyl-carrier protein]:oxoacyl- and enoyl-reducing and thioester-hydrolysing) (EC 1.3.1.10, 1.3.1.39, 2.3.1.85), encoded by BCELL_RS04935.
- NADH + H+ + (2E)-Octenoyl-[acp] → NAD + Octanoyl-ACP in the cytosol. Octanoyl-[acyl-carrier protein]:malonyl-CoA C-acyltransferase(decarboxylating, oxoacyl- and enoyl-reducing) (EC 1.3.1.9, 2.3.1.86), encoded by BCELL_RS14310.
- ATP + CoA + Palmitate → PPi + AMP + H+ + Palmitoyl-CoA in the cytosol. Palmitate:CoA ligase (AMP-forming) (EC 6.2.1.3), encoded by BCELL_RS15635.
- NADPH + H+ + (2E)-Hexadecenoyl-[acp] → NADP + hexadecanoyl-acp in the cytosol. Hexadecanoyl-[acyl-carrier protein:malonyl-CoA C-acyltransferase(decarboxylating, oxoacyl- and enoyl-reducing and thioester-hydrolysing) (EC 1.3.1.10, 2.3.1.85), encoded by BCELL_RS04935.
- NADPH + 2 H+ + (2E)-Dodecenoyl-[acp] → NADP + Dodecanoyl-ACP in the cytosol. Dodecanoyl-[acyl-carrier protein]: malonyl-CoA C-acyltransferase(decarboxylating, oxoacyl- and enoyl-reducing and thioester-hydrolysing) (EC 1.3.1.10, 1.3.1.39, 2.3.1.85), encoded by BCELL_RS04935.
- NADH + H+ + (2E)-Hexadecenoyl-[acp] → NAD + hexadecanoyl-acp in the cytosol. Hexadecanoyl-[acyl-carrier protein]:malonyl-CoA C-acyltransferase(decarboxylating, oxoacyl- and enoyl-reducing) (EC 1.3.1.9, 2.3.1.86), encoded by BCELL_RS14310.
- NADH + 2 H+ + (2E)-Tetradecenoyl-[acp] → NAD + Myristoyl-ACP in the cytosol. Tetradecanoyl-[acyl-carrier protein]:malonyl-CoA C-acyltransferase(decarboxylating, oxoacyl- and enoyl-reducing) (EC 1.3.1.9, 2.3.1.86), encoded by BCELL_RS14310.
- NADPH + H+ + (2E)-Octenoyl-[acp] → NADP + Octanoyl-ACP in the cytosol. Octanoyl-[acyl-carrier protein]:malonyl-CoA C-acyltransferase(decarboxylating, oxoacyl- and enoyl-reducing and thioester-hydrolysing) (EC 1.3.1.10, 1.3.1.39, 2.3.1.85), encoded by BCELL_RS04935.
- NADH + H+ + (2E)-Hexenoyl-[acp] → NAD + Hexanoyl-ACP in the cytosol. Hexanoyl-[acyl-carrier protein]:malonyl-CoA C-acyltransferase(decarboxylating, oxoacyl- and enoyl-reducing) (EC 1.3.1.9, 2.3.1.86), encoded by BCELL_RS14310.

Genes: BCELL_RS04935, BCELL_RS14260, BCELL_RS14460, BCELL_RS03335, BCELL_RS14465, BCELL_RS09535, BCELL_RS08615, BCELL_RS08610, BCELL_RS14310, BCELL_RS12565, BCELL_RS12560, BCELL_RS15995, BCELL_RS11455, BCELL_RS04890, BCELL_RS03460, BCELL_RS09915, BCELL_RS15635

Subsystem: Fatty acid biosynthesis